Path2Models BMID000000140678: Zeatin biosynthesis
Organism: Brevibacillus brevis (strain 47 / JCM 6285 / NBRC 100599)
1 reaction and 1 gene.
The model assigns no subsystems; reactions are grouped by the KEGG pathway of their KEGG reaction, so a group may be only a fragment of its pathway. Arrows are two-way because the pipeline did not curate directions.

1. delta2-isopentenyl-diphosphate:tRNA isopentenyltransferase, EC 2.5.1.75, 2.5.1.8
   Dimethylallyl diphosphate + polynucleotide ⇌ diphosphate(3-) + tRNA containing 6-isopentenyladenosine  (intracellular)
   Genes: BBR47_33690